AGORA2 Staphylococcus aureus M0844: Cell wall biosynthesis
Organism: Staphylococcus aureus M0844
74 reactions and 32 genes.

1. CDP-glycerol polyglycerophosphate glycerophosphotransferase
   N-Acetyl-beta-D-mannosaminyl-1,4-N-acetyl-D- glucosaminyldiphosphoundecaprenol + 45 CDPglycerol ⇌ 45 CMP + 45 H+ + Prenol-45n teichoic acid  (cytosol)
   Genes: U3M_RS10320 and unknown gene

2. D-alanine-polyphosphoribitol ligase
   45 D-alanine + 45 ATP + Prenol-45n teichoic acid → 45 AMP + 45 H2O + 45 Diphosphate + Prenol-45n teichoic acid-alanine substituted  (cytosol)
   Genes: U3M_RS11660 and U3M_RS11665 and U3M_RS11670 and U3M_RS11655

3. Teichoic acid D-alanine substituted export
   Peptidoglycan polymer (n-1 subunits) + Prenol-45n teichoic acid-alanine substituted ⇌ glycerol teichoic acid (n=45), linked, D-ala substituted + Undecaprenyl phosphate  (cytosol)
   Genes: (U3M_RS16685 or U3M_RS10310) and (U3M_RS10315 or U3M_RS16680)

4. UDP-N-acetylglucosamine:undecaprenylphosphate N-acetylglucosamine -1-phosphate transferase, EC 2.7.8.33
   UDP-N-acetyl-alpha-D-glucosamine(2-) + Undecaprenyl phosphate → UMP + Undecaprenyl diphospho N-acetyl-glucosamine  (cytosol)
   Genes: U3M_RS10855

5. Minor teichoic acid synthesis (n=30)
   H2O + 30 UDP-N-acetyl-D-galactosamine(2-) + 30 UDPglucose ⇌ minor teichoic acid (acetylgalactosamine glucose phosphate, n=30) + 30 UDP + 30 UMP  (cytosol)

6. teichuronic acid n=45 unlinked GalNAc-GlcA repeated
   45 UDP-N-acetyl-D-galactosamine(2-) + 45 UDP-D-glucuronate ⇌ 45 H+ + teichuronic acid (GlcA + GalNac, 45 repeating unit) + 45 UDP + 45 UMP  (cytosol)
   Genes: unknown genes and U3M_RS07865 and unknown genes

7. phospho-N-acetylmuramoyl-pentapeptide-transferase (gamma-glutamate), EC 2.7.8.13
   UDP-N-acetylmuramoyl-L-alanyl-gamma-D-glutamyl-L-lysyl-D-alanyl-D-alanine + Undecaprenyl phosphate → Undecaprenyl-diphospho-N-acetylmuramoyl-L-alanyl-gamma-D-glutamyl-L-lysyl-D-alanyl-D-alanine + UMP  (cytosol)
   Genes: U3M_RS12885

8. UDP-N-acetylglucosamine-N-acetylmuramyl-(pentapeptide)pyrophosphoryl-undecaprenol N-acetylglucosamine transferase, EC 2.4.1.227
   Undecaprenyl-diphospho-N-acetylmuramoyl-L-alanyl-gamma-D-glutamyl-L-lysyl-D-alanyl-D-alanine + UDP-N-acetyl-alpha-D-glucosamine(2-) → H+ + Undecaprenyl-diphospho-N-acetylmuramoyl-(N-acetylglucosamine)-L-alanyl-gamma-D-glutamyl-L-lysyl-D-alanyl-D-alanine + UDP  (cytosol)
   Genes: U3M_RS14055

9. glutamine synthetase (uaaGgla), EC 6.3.1.2
   ATP + Ammonium + Undecaprenyl-diphospho-N-acetylmuramoyl-(N-acetylglucosamine)-L-alanyl-gamma-D-glutamyl-L-lysyl-D-alanyl-D-alanine → ADP + H+ + phosphate + Undecaprenyl-diphospho-N-acetylmuramoyl-(N-acetylglucosamine)-L-alanyl-D-isoglutaminyl-L-lysyl-D-alanyl-D-alanine  (cytosol)
   Genes: U3M_RS13515

10. phospho-N-acetylmuramoyl-pentapeptide-transferase (meso-2,6-diaminopimelate), EC 2.7.8.13
   Undecaprenyl phosphate + UDP-N-acetylmuramoyl-L-alanyl-D-glutamyl-meso-2,6-diaminopimeloyl-D-alanyl-D-alanine → Undecaprenyl-diphospho-N-acetylmuramoyl-L-alanyl-D-glutamyl-meso-2,6-diaminopimeloyl-D-alanyl-D-alanine + UMP  (cytosol)
   Genes: U3M_RS12885

11. UDP-N-acetylglucosamine-N-acetylmuramyl-(pentapeptide)pyrophosphoryl-undecaprenol N-acetylglucosamine transferase, EC 2.4.1.227
   UDP-N-acetyl-alpha-D-glucosamine(2-) + Undecaprenyl-diphospho-N-acetylmuramoyl-L-alanyl-D-glutamyl-meso-2,6-diaminopimeloyl-D-alanyl-D-alanine → H+ + Undecaprenyl-diphospho-N-acetylmuramoyl-(N-acetylglucosamine)-L-ala-D-glu-meso-2,6-diaminopimeloyl-D-ala-D-ala + UDP  (cytosol)
   Genes: U3M_RS14055

12. glutamine synthetase (uaagmda), EC 6.3.1.2
   ATP + Ammonium + Undecaprenyl-diphospho-N-acetylmuramoyl-(N-acetylglucosamine)-L-ala-D-glu-meso-2,6-diaminopimeloyl-D-ala-D-ala → ADP + H+ + phosphate + Undecaprenyl-diphospho-N-acetylmuramoyl-(N-acetylglucosamine)-L-alanyl-D-glutaminyl-meso-2,6-diaminopimeloyl-D-alanyl-D-alanine  (cytosol)
   Genes: U3M_RS13515

13. Peptidoglycan subunit synthesis
   Peptidoglycan polymer (n-1 subunits) + H+ + Undecaprenyl-diphospho-N-acetylmuramoyl-(N-acetylglucosamine)-L-ala-D-glu-meso-2,6-diaminopimeloyl-D-ala-D-ala → Peptidoglycan polymer (n subunits) + CO2 + Undecaprenyl diphosphate  (cytosol)
   Genes: U3M_RS15830 or U3M_RS14205

14. undecaprenyl-diphosphatase, EC 3.6.1.27
   H2O + Undecaprenyl diphosphate → H+ + phosphate + Undecaprenyl phosphate  (cytosol)
   Genes: U3M_RS10540

15. Teichoic acid glucose substituted export
   Peptidoglycan polymer (n-1 subunits) + Prenol-45n teichoic acid-glucose substituted ⇌ glycerol teichoic acid (n=45), linked, glucose substituted + Undecaprenyl phosphate  (cytosol)
   Genes: (U3M_RS16685 or U3M_RS10310) and (U3M_RS10315 or U3M_RS16680)

16. Teichoic acid unsubstituted export
   Peptidoglycan polymer (n-1 subunits) + Prenol-45n teichoic acid ⇌ glycerol teichoic acid (n=45), linked, unsubstituted + Undecaprenyl phosphate  (cytosol)
   Genes: (U3M_RS10310 or U3M_RS16685) and (U3M_RS10315 or U3M_RS16680)

17. Polyglycerol-phosphate alpha-glucosyltransferase
   Prenol-45n teichoic acid + 45 UDPglucose ⇌ 45 H+ + Prenol-45n teichoic acid-glucose substituted + 45 UDP  (cytosol)
   Genes: U3M_RS09950 or U3M_RS18080 or U3M_RS09955

18. glucosamine-1-phosphate N-acetyltransferase, EC 2.3.1.157
   Acetyl-CoA + D-Glucosamine 1-phosphate → N-Acetyl-D-glucosamine 1-phosphate + CoA + H+  (cytosol)
   Genes: 1158700.3.1110_5_4.peg

19. glutamine synthetase (uaaAgld), EC 6.3.1.2
   ATP + Ammonium + Undecaprenyl-diphospho-N-acetylmuramoyl-(N-acetylglucosamine)-L-alanyl-D-glutamyl-L-lysyl-D-alanyl-D-alanine → ADP + H+ + phosphate + Undecaprenyl-diphospho-N-acetylmuramoyl-(N-acetylglucosamine)-L-alanyl-D-glutaminyl-L-lysyl-D-alanyl-D-alanine  (cytosol)
   Genes: U3M_RS13515

20. Hexadecanoyl(palmitoyl)-glycerol-3-phosphate O-acyltransferase
   Glycerol 3-phosphate + fa6coa,Iso-C16:0 CoA Isohexadecanoyl-CoA ⇌ 1-hexadecanoyl-sn-glycerol 3-phosphate + CoA  (cytosol)
   Genes: U3M_RS13115 and U3M_RS13740

21. isoheptadecanoyl-UDP-glucosyltransferase (monoglucosyl)
   1,2-Diisoheptadecanoyl-sn-glycerol + UDPglucose ⇌ H+ + Monoglucosyl-1,2 diisoheptadecanoylglycerol + UDP  (cytosol)
   Genes: U3M_RS12070

22. isoheptadecanoyl-UDP-glucosyltransferase (diglucosyl)
   Monoglucosyl-1,2 diisoheptadecanoylglycerol + UDPglucose ⇌ Diglucosyl-1,2 diisoheptadecanoylglycerol + H+ + UDP  (cytosol)
   Genes: U3M_RS12070

23. isoheptadecanoyl-lipoteichoic acid synthesis (n=24), linked, unsubstituted, EC 2.7.8.12
   24 CDPglycerol + Diglucosyl-1,2 diisoheptadecanoylglycerol ⇌ 24 CMP + 24 H+ + Isoheptadecanoyllipoteichoic acid (n=24), linked, unsubstituted  (cytosol)

24. Isoheptadecanoyl-lipoteichoic acid synthesis n=24 linked glucose substituted
   Isoheptadecanoyllipoteichoic acid (n=24), linked, unsubstituted + 24 UDPglucose ⇌ 24 H+ + Isoheptadecanoyllipoteichoic acid (n=24), linked, glucose substituted + 24 UDP  (cytosol)
   Genes: U3M_RS09955 or U3M_RS18080 or U3M_RS09950

25. Isoheptadecanoyl-lipoteichoic acid synthesis n=24 unlinked D-alanine substituted
   24 D-alanine + 24 ATP + Isoheptadecanoyllipoteichoic acid (n=24), linked, unsubstituted → 24 AMP + 24 H2O + Isoheptadecanoyllipoteichoic acid (n=24), linked, D-alanine substituted + 24 Diphosphate  (cytosol)
   Genes: U3M_RS11670

26. isoheptadecanoyl-lipoteichoic acid synthesis (n=24), linked, N-acetylglucosamine substituted, EC 2.7.8.-
   Isoheptadecanoyllipoteichoic acid (n=24), linked, unsubstituted + 24 UDP-N-acetyl-alpha-D-glucosamine(2-) ⇌ 24 H+ + Isoheptadecanoyllipoteichoic acid (n=24), linked, N-acetyl-D-glucosamine + 24 UDP  (cytosol)
   Genes: U3M_RS10855

27. isopentadecanoyl-UDP-glucosyltransferase (monoglucosyl)
   1,2-Diisopentadecanoyl-sn-glycerol + UDPglucose ⇌ H+ + Monoglucosyl-1,2 diisopentadecanoylglycerol + UDP  (cytosol)
   Genes: U3M_RS12070

28. isopentadecanoyl-UDP-glucosyltransferase (diglucosyl)
   Monoglucosyl-1,2 diisopentadecanoylglycerol + UDPglucose ⇌ Diglucosyl-1,2 diisopentadecanoylglycerol + H+ + UDP  (cytosol)
   Genes: U3M_RS12070

29. isotetradecanoyl-UDP-glucosyltransferase (monoglucosyl)
   1,2-Diisotetradecanoyl-sn-glycerol + UDPglucose ⇌ H+ + Monoglucosyl-1,2 diisotetradecanoylglycerol + UDP  (cytosol)
   Genes: U3M_RS12070

30. isotetradecanoyl-UDP-glucosyltransferase (diglucosyl)
   Monoglucosyl-1,2 diisotetradecanoylglycerol + UDPglucose ⇌ Diglucosyl-1,2 diisotetradecanoylglycerol + H+ + UDP  (cytosol)
   Genes: U3M_RS12070

31. isohexadecanoyl-UDP-glucosyltransferase (monoglucosyl)
   1,2-Diisohexadecanoyl-sn-glycerol + UDPglucose ⇌ H+ + Monoglucosyl-1,2 diisohexadecanoylglycerol + UDP  (cytosol)
   Genes: U3M_RS12070

32. isohexadecanoyl-UDP-glucosyltransferase (diglucosyl)
   Monoglucosyl-1,2 diisohexadecanoylglycerol + UDPglucose ⇌ Diglucosyl-1,2 diisohexadecanoylglycerol + H+ + UDP  (cytosol)
   Genes: U3M_RS12070

33. Myristoyl-UDP-glucosyltransferase monoglucosyl
   1,2-Diacyl-sn-glycerol (ditetradecanoyl, n-C14:0) + UDPglucose ⇌ H+ + Monoglucosyl-1,2 dimyristoylglycerol + UDP  (cytosol)
   Genes: U3M_RS12070

34. Myristoyl-UDP-glucosyltransferase diglucosyl
   Monoglucosyl-1,2 dimyristoylglycerol + UDPglucose ⇌ Diglucosyl-1,2 dimyristoylglycerol + H+ + UDP  (cytosol)
   Genes: U3M_RS12070

35. phosphoglucosamine mutase, EC 5.4.2.10
   D-Glucosamine 1-phosphate ⇌ D-Glucosamine 6-phosphate  (cytosol)
   Genes: 1158700.3.103_3.peg or 1158700.3.429_3.peg

36. Palmitoyl-UDP-glucosyltransferase monoglucosyl
   1,2-Diacyl-sn-glycerol (dihexadecanoyl, n-C16:0) + UDPglucose ⇌ H+ + Monoglucosyl-1,2 dipalmitoylglycerol + UDP  (cytosol)
   Genes: U3M_RS12070

37. Palmitoyl-UDP-glucosyltransferase diglucosyl
   Monoglucosyl-1,2 dipalmitoylglycerol + UDPglucose ⇌ Diglucosyl-1,2 dipalmitoylglycerol + H+ + UDP  (cytosol)
   Genes: U3M_RS12070

38. Stearoyl-glycerol-3-phosphate O-acyltransferase
   Glycerol 3-phosphate + Stearoyl-CoA (n-C18:0CoA) → 1-octadecanoyl-sn-glycerol 3-phosphate + CoA  (cytosol)
   Genes: U3M_RS13740 and U3M_RS13115

39. Stearoyl-UDP-glucosyltransferase monoglucosyl
   1,2-Diacyl-sn-glycerol (dioctadecanoyl, n-C18:0) + UDPglucose → H+ + Monoglucosyl-1,2 distearoylglycerol + UDP  (cytosol)
   Genes: U3M_RS12070

40. Stearoyl-UDP-glucosyltransferase diglucosyl
   Monoglucosyl-1,2 distearoylglycerol + UDPglucose → Diglucosyl-1,2 distearoylglycerol + H+ + UDP  (cytosol)
   Genes: U3M_RS12070

41. stearoyl-lipoteichoic acid synthesis (n=24), linked, unsubstituted, EC 2.7.8.12
   24 CDPglycerol + Diglucosyl-1,2 distearoylglycerol ⇌ 24 CMP + 24 H+ + Stearoyllipoteichoic acid (n=24), linked, unsubstituted  (cytosol)

42. Stearoyl-lipoteichoic acsd synthesis n=24 linked glucose substituted
   Stearoyllipoteichoic acid (n=24), linked, unsubstituted + 24 UDPglucose ⇌ 24 H+ + Stearoyllipoteichoic acid (n=24), linked, glucose substituted + 24 UDP  (cytosol)
   Genes: U3M_RS09955 or U3M_RS09950 or U3M_RS18080

43. Stearoyl-lipoteichoic acid synthesis n=24 unlinked D-alanine substituted
   24 D-alanine + 24 ATP + Stearoyllipoteichoic acid (n=24), linked, unsubstituted → 24 AMP + 24 H2O + 24 Diphosphate + Stearoyllipoteichoic acid (n=24), linked, D-alanine substituted  (cytosol)
   Genes: U3M_RS11670

44. stearoyl-lipoteichoic acid synthesis (n=24), linked, N-acetylglucosamine substituted, EC 2.7.8.-
   Stearoyllipoteichoic acid (n=24), linked, unsubstituted + 24 UDP-N-acetyl-alpha-D-glucosamine(2-) ⇌ 24 H+ + Stearoyllipoteichoic acid (n=24), linked, N-acetyl-D-glucosamine + 24 UDP  (cytosol)
   Genes: U3M_RS10855

45. Tetradecanoyl-CoA(myristoyl)-glycerol-3-phosphate O-acyltransferase
   Glycerol 3-phosphate + Tetradecanoyl-CoA (n-C14:0CoA) ⇌ 1-tetradecanoyl-sn-glycerol 3-phosphate + CoA  (cytosol)
   Genes: U3M_RS13740 and U3M_RS13115

46. anteisoheptadecanoyl-lipoteichoic acid synthesis (n=24), linked, unsubstituted, EC 2.7.8.12
   24 CDPglycerol + Diglucosyl-1,2 dianteisoheptadecanoylglycerol ⇌ Anteisoheptadecanoyllipoteichoic acid (n=24), linked, unsubstituted + 24 CMP + 24 H+  (cytosol)

47. Anteisoheptadecanoyl-lipoteichoic acid synthesis n=24 linked glucose substituted
   Anteisoheptadecanoyllipoteichoic acid (n=24), linked, unsubstituted + 24 UDPglucose ⇌ Anteisoheptadecanoyllipoteichoic acid (n=24), linked, glucose substituted + 24 H+ + 24 UDP  (cytosol)
   Genes: U3M_RS09950 or U3M_RS18080 or U3M_RS09955

48. Anteisoheptadecanoyl-lipoteichoic acid synthesis n=24 unlinked D-alanine substituted
   Anteisoheptadecanoyllipoteichoic acid (n=24), linked, unsubstituted + 24 D-alanine + 24 ATP → Anteisoheptadecanoyllipoteichoic acid (n=24), linked, D-alanine substituted + 24 AMP + 24 H2O + 24 Diphosphate  (cytosol)
   Genes: U3M_RS11670

49. anteisoheptadecanoyl-lipoteichoic acid synthesis (n=24), linked, N-acetylglucosamine substituted, EC 2.7.8.-
   Anteisoheptadecanoyllipoteichoic acid (n=24), linked, unsubstituted + 24 UDP-N-acetyl-alpha-D-glucosamine(2-) ⇌ Anteisoheptadecanoyllipoteichoic acid (n=24), linked, N-acetyl-D-glucosamine + 24 H+ + 24 UDP  (cytosol)
   Genes: U3M_RS10855

50. Myristoyl-lipoteichoic acid synthesis n=24 linked glucose substituted
   Myristoyllipoteichoic acid (n=24), linked, unsubstituted + 24 UDPglucose ⇌ 24 H+ + Myristoyllipoteichoic acid (n=24), linked, glucose substituted + 24 UDP  (cytosol)
   Genes: U3M_RS09950 or U3M_RS18080 or U3M_RS09955

51. Palmitoyl-lipoteichoic acid synthesis n=24 linked glucose substituted
   Palmitoyllipoteichoic acid (n=24), linked, unsubstituted + 24 UDPglucose ⇌ 24 H+ + Palmitoyllipoteichoic acid (n=24), linked, glucose substituted + 24 UDP  (cytosol)
   Genes: U3M_RS09955 or U3M_RS18080 or U3M_RS09950

52. Anteisopentadecanoyl-lipoteichoic acid synthesis n=24 linked glucose substituted
   Anteisopentadecanoyllipoteichoic acid (n=24), linked, unsubstituted + 24 UDPglucose ⇌ Anteisopentadecanoyllipoteichoic acid (n=24), linked, glucose substituted + 24 H+ + 24 UDP  (cytosol)
   Genes: U3M_RS18080 or U3M_RS09950 or U3M_RS09955

53. Isotetradecanoyl-lipoteichoic acid synthesis n=24 linked glucose substituted
   Isotetradecanoyllipoteichoic acid (n=24), linked, unsubstituted + 24 UDPglucose ⇌ 24 H+ + Isotetradecanoyllipoteichoic acid (n=24), linked, glucose substituted + 24 UDP  (cytosol)
   Genes: U3M_RS09955 or U3M_RS09950 or U3M_RS18080

54. Isopentadecanoyl-lipoteichoic acid synthesis n=24 linked glucose substituted
   Isopentadecanoyllipoteichoic acid (n=24), linked, unsubstituted + 24 UDPglucose ⇌ 24 H+ + Isopentadecanoyllipoteichoic acid (n=24), linked, glucose substituted + 24 UDP  (cytosol)
   Genes: U3M_RS09950 or U3M_RS18080 or U3M_RS09955

55. Isohexadecanoyl-lipoteichoic acid synthesis n=24 linked glucose substituted
   Isohexadecanoyllipoteichoic acid (n=24), linked, unsubstituted + 24 UDPglucose ⇌ 24 H+ + Isohexadecanoyllipoteichoic acid (n=24), linked, glucose substituted + 24 UDP  (cytosol)
   Genes: U3M_RS09955 or U3M_RS09950 or U3M_RS18080

56. Myristoyl-lipoteichoic acid synthesis n=24 unlinked D-alanine substituted
   24 D-alanine + 24 ATP + Myristoyllipoteichoic acid (n=24), linked, unsubstituted → 24 AMP + 24 H2O + Myristoyllipoteichoic acid (n=24), linked, D-alanine substituted + 24 Diphosphate  (cytosol)
   Genes: U3M_RS11670

57. Palmitoyl-lipoteichoic acid synthesis n=24 unlinked D-alanine substituted
   24 D-alanine + 24 ATP + Palmitoyllipoteichoic acid (n=24), linked, unsubstituted → 24 AMP + 24 H2O + Palmitoyllipoteichoic acid (n=24), linked, D-alanine substituted + 24 Diphosphate  (cytosol)
   Genes: U3M_RS11670

58. Anteisopentadecanoyl-lipoteichoic acid synthesis n=24 unlinked D-alanine substituted
   Anteisopentadecanoyllipoteichoic acid (n=24), linked, unsubstituted + 24 D-alanine + 24 ATP → Anteisopentadecanoyllipoteichoic acid (n=24), linked, D-alanine substituted + 24 AMP + 24 H2O + 24 Diphosphate  (cytosol)
   Genes: U3M_RS11670

59. Isotetradecanoyl-lipoteichoic acid synthesis n=24 unlinked D-alanine substituted
   24 D-alanine + 24 ATP + Isotetradecanoyllipoteichoic acid (n=24), linked, unsubstituted → 24 AMP + 24 H2O + Isotetradecanoyllipoteichoic acid (n=24), linked, D-alanine substituted + 24 Diphosphate  (cytosol)
   Genes: U3M_RS11670

60. Isopentadecanoyl-lipoteichoic acid synthesis n=24 unlinked D-alanine substituted
   24 D-alanine + 24 ATP + Isopentadecanoyllipoteichoic acid (n=24), linked, unsubstituted → 24 AMP + 24 H2O + Isopentadecanoyllipoteichoic acid (n=24), linked, D-alanine substituted + 24 Diphosphate  (cytosol)
   Genes: U3M_RS11670

61. Isohexadecanoyl-lipoteichoic acid synthesis n=24 unlinked D-alanine substituted
   24 D-alanine + 24 ATP + Isohexadecanoyllipoteichoic acid (n=24), linked, unsubstituted → 24 AMP + 24 H2O + Isohexadecanoyllipoteichoic acid (n=24), linked, D-alanine substituted + 24 Diphosphate  (cytosol)
   Genes: U3M_RS11670

62. myristoyl-lipoteichoic acid synthesis (n=24), linked, N-acetylglucosamine substituted, EC 2.7.8.-
   Myristoyllipoteichoic acid (n=24), linked, unsubstituted + 24 UDP-N-acetyl-alpha-D-glucosamine(2-) ⇌ 24 H+ + Myristoyllipoteichoic acid (n=24), linked, N-acetyl-D-glucosamine + 24 UDP  (cytosol)
   Genes: U3M_RS10855

63. palmitoyl-lipoteichoic acid synthesis (n=24), linked, N-acetylglucosamine substituted, EC 2.7.8.-
   Palmitoyllipoteichoic acid (n=24), linked, unsubstituted + 24 UDP-N-acetyl-alpha-D-glucosamine(2-) ⇌ 24 H+ + Palmitoyllipoteichoic acid (n=24), linked, N-acetyl-D-glucosamine + 24 UDP  (cytosol)
   Genes: U3M_RS10855

64. anteisopentadecanoyl-lipoteichoic acid synthesis (n=24), linked, N-acetylglucosamine substituted, EC 2.7.8.-
   Anteisopentadecanoyllipoteichoic acid (n=24), linked, unsubstituted + 24 UDP-N-acetyl-alpha-D-glucosamine(2-) ⇌ Anteisopentadecanoyllipoteichoic acid (n=24), linked, N-acetyl-D-glucosamine + 24 H+ + 24 UDP  (cytosol)
   Genes: U3M_RS10855

65. isotetradecanoyl-lipoteichoic acid synthesis (n=24), linked, N-acetylglucosamine substituted, EC 2.7.8.-
   Isotetradecanoyllipoteichoic acid (n=24), linked, unsubstituted + 24 UDP-N-acetyl-alpha-D-glucosamine(2-) ⇌ 24 H+ + Isotetradecanoyllipoteichoic acid (n=24), linked, N-acetyl-D-glucosamine + 24 UDP  (cytosol)
   Genes: U3M_RS10855

66. isopentadecanoyl-lipoteichoic acid synthesis (n=24), linked, N-acetylglucosamine substituted, EC 2.7.8.-
   Isopentadecanoyllipoteichoic acid (n=24), linked, unsubstituted + 24 UDP-N-acetyl-alpha-D-glucosamine(2-) ⇌ 24 H+ + Isopentadecanoyllipoteichoic acid (n=24), linked, N-acetyl-D-glucosamine + 24 UDP  (cytosol)
   Genes: U3M_RS10855

67. isohexadecanoyl-lipoteichoic acid synthesis (n=24), linked, N-acetylglucosamine substituted, EC 2.7.8.-
   Isohexadecanoyllipoteichoic acid (n=24), linked, unsubstituted + 24 UDP-N-acetyl-alpha-D-glucosamine(2-) ⇌ 24 H+ + Isohexadecanoyllipoteichoic acid (n=24), linked, N-acetyl-D-glucosamine + 24 UDP  (cytosol)
   Genes: U3M_RS10855

68. UDP-N-acetylenolpyruvoylglucosamine reductase, EC 1.1.1.158
   H+ + NADPH + UDP-N-acetyl-3-O-(1-carboxyvinyl)-D-glucosamine → NADP+ + UDP-N-acetylmuramate  (cytosol)
   Genes: U3M_RS10810

69. UDP-N-acetylmuramoyl-L-alanine synthetase, EC 6.3.2.8
   L-alanine + ATP + UDP-N-acetylmuramate → ADP + H+ + phosphate + UDP-N-acetylmuramoyl-L-alanine  (cytosol)
   Genes: U3M_RS15880

70. UDP-N-acetylmuramoyl-L-alanyl-D-glutamate synthetase, EC 6.3.2.9
   ATP + D-Glutamate + UDP-N-acetylmuramoyl-L-alanine → ADP + H+ + phosphate + UDP-N-acetylmuramoyl-L-alanyl-D-glutamate  (cytosol)
   Genes: U3M_RS12890

71. UDP-N-acetylmuramoyl-L-alanyl-D-glutamyl-meso-2,6-diaminopimelate synthetase, EC 6.3.2.13
   meso-2,6-Diaminoheptanedioate + ATP + UDP-N-acetylmuramoyl-L-alanyl-D-glutamate → ADP + H+ + phosphate + UDP-N-acetylmuramoyl-L-alanyl-D-gamma-glutamyl-meso-2,6-diaminopimelate  (cytosol)

72. UDP-N-acetylmuramoyl-L-alanyl-D-glutamyl-meso-2,6-diaminopimeloyl-D-alanyl-D-alanine synthetase, EC 6.3.2.15
   D-Alanyl-D-alanine + ATP + UDP-N-acetylmuramoyl-L-alanyl-D-gamma-glutamyl-meso-2,6-diaminopimelate → ADP + H+ + phosphate + UDP-N-acetylmuramoyl-L-alanyl-D-glutamyl-meso-2,6-diaminopimeloyl-D-alanyl-D-alanine  (cytosol)

73. Undecaprenyl diphosphate synthase, EC 2.5.1.31
   Farnesyl diphosphate + 8 Isopentenyl diphosphate → 8 Diphosphate + Undecaprenyl diphosphate  (cytosol)
   Genes: U3M_RS13275

74. URFGTT, EC 2.1.1.-
   2-Octaprenyl-6-methoxy-1,4-benzoquinone + S-Adenosyl-L-methionine → 2-Octaprenyl-3-methyl-6-methoxy-1,4-benzoquinone + S-Adenosyl-L-homocysteine + H+  (cytosol)
   Genes: 1158700.3.2056_13.peg or 1158700.3.902_13.peg

Genes: U3M_RS10855, U3M_RS11660, U3M_RS11665, U3M_RS11670, U3M_RS11655, U3M_RS10320, 1158700.3.1110_5_4.peg, U3M_RS13515, U3M_RS13115, U3M_RS13740, U3M_RS12070, U3M_RS12885, U3M_RS15830, U3M_RS14205, 1158700.3.103_3.peg, 1158700.3.429_3.peg, U3M_RS09950, U3M_RS18080, U3M_RS09955, U3M_RS16685, U3M_RS10310, U3M_RS10315, U3M_RS16680, U3M_RS07865, U3M_RS14055, U3M_RS12890, U3M_RS15880, U3M_RS10810, U3M_RS10540, U3M_RS13275, 1158700.3.2056_13.peg, 1158700.3.902_13.peg